Pseudomonas_A_stutzeri_MAG_01_testmultiplegenomes (TheMEMOLab/SalmonMicrobialGenomeAtlas_SMGA): Fatty acid elongation
Organism: an organism or community that the file does not name
14 reactions and 13 genes.
The model file names no subsystems; reactions are grouped by the subsystem or pathway that their identifiers have in BiGG, VMH, KEGG or MetaCyc, so a group may be only a fragment of its pathway.

- Acetyl-CoA + Butanoyl-CoA <-> CoA + 3-Oxohexanoyl-CoA in the cytosol. butanoyl CoA acetyl CoA C butanoyltransferase (EC 2.3.1.16, 2.3.1.9), encoded by (Pseudomonas_A_stutzeri_MAG_01__testmultiplegenomes.RAST.CDS.2978 or Pseudomonas_A_stutzeri_MAG_01__testmultiplegenomes.RAST.CDS.2181 or Pseudomonas_A_stutzeri_MAG_01__testmultiplegenomes.RAST.CDS.3895) or (Pseudomonas_A_stutzeri_MAG_01__testmultiplegenomes.RAST.CDS.3895 or Pseudomonas_A_stutzeri_MAG_01__testmultiplegenomes.RAST.CDS.2181 or Pseudomonas_A_stutzeri_MAG_01__testmultiplegenomes.RAST.CDS.240 or Pseudomonas_A_stutzeri_MAG_01__testmultiplegenomes.RAST.CDS.4029).
- NAD+ + (S)-3-Hydroxyhexanoyl-CoA <-> H+ + NADH + 3-Oxohexanoyl-CoA in the cytosol. S hydroxyhexanoyl CoA NAD plus oxidoreductase (EC 1.1.1.211, 1.1.1.35), encoded by Pseudomonas_A_stutzeri_MAG_01__testmultiplegenomes.RAST.CDS.681 or Pseudomonas_A_stutzeri_MAG_01__testmultiplegenomes.RAST.CDS.2977 or Pseudomonas_A_stutzeri_MAG_01__testmultiplegenomes.RAST.CDS.2928 or Pseudomonas_A_stutzeri_MAG_01__testmultiplegenomes.RAST.CDS.241 or Pseudomonas_A_stutzeri_MAG_01__testmultiplegenomes.RAST.CDS.2822.
- H2O + Palmitoyl-CoA (n-C16:0CoA) -> H+ + CoA + Hexadecanoate (n-C16:0) in the cytosol. Palmitoyl CoA hydrolase (EC 3.1.2.2, 3.1.2.22), encoded by Pseudomonas_A_stutzeri_MAG_01__testmultiplegenomes.RAST.CDS.2361.
- Acetyl-CoA + Octanoyl-CoA (n-C8:0CoA) <-> CoA + 3-Oxodecanoyl-CoA in the cytosol. Octanoyl CoA acetyl CoA C acyltransferase (EC 2.3.1.16), encoded by (Pseudomonas_A_stutzeri_MAG_01__testmultiplegenomes.RAST.CDS.3895 or Pseudomonas_A_stutzeri_MAG_01__testmultiplegenomes.RAST.CDS.2181 or Pseudomonas_A_stutzeri_MAG_01__testmultiplegenomes.RAST.CDS.2978) or (Pseudomonas_A_stutzeri_MAG_01__testmultiplegenomes.RAST.CDS.3895 or Pseudomonas_A_stutzeri_MAG_01__testmultiplegenomes.RAST.CDS.2978 or Pseudomonas_A_stutzeri_MAG_01__testmultiplegenomes.RAST.CDS.2181).
- Acetyl-CoA + Tetradecanoyl-CoA (n-C14:0CoA) <-> CoA + 3-Oxohexadecanoyl-CoA in the cytosol. myristoyl CoA acetylCoA C myristoyltransferase (EC 2.3.1.155, 2.3.1.16), encoded by Pseudomonas_A_stutzeri_MAG_01__testmultiplegenomes.RAST.CDS.3895 or Pseudomonas_A_stutzeri_MAG_01__testmultiplegenomes.RAST.CDS.2181 or Pseudomonas_A_stutzeri_MAG_01__testmultiplegenomes.RAST.CDS.2978.
- (S)-3-Hydroxydodecanoyl-CoA <-> H2O + Trans-Dodec-2-enoyl-CoA in the cytosol. S 3 Hydroxydodecanoyl CoA hydro lyase (EC 4.2.1.17, 4.2.1.74), encoded by (Pseudomonas_A_stutzeri_MAG_01__testmultiplegenomes.RAST.CDS.2928 or Pseudomonas_A_stutzeri_MAG_01__testmultiplegenomes.RAST.CDS.681 or Pseudomonas_A_stutzeri_MAG_01__testmultiplegenomes.RAST.CDS.2977 or Pseudomonas_A_stutzeri_MAG_01__testmultiplegenomes.RAST.CDS.2822 or Pseudomonas_A_stutzeri_MAG_01__testmultiplegenomes.RAST.CDS.241) or (Pseudomonas_A_stutzeri_MAG_01__testmultiplegenomes.RAST.CDS.2173 or Pseudomonas_A_stutzeri_MAG_01__testmultiplegenomes.RAST.CDS.3534).
- (S)-3-Hydroxyhexadecanoyl-CoA <-> H2O + Trans-Hexadec-2-enoyl-CoA in the cytosol. S 3 Hydroxyhexadecanoyl CoA hydro lyase (EC 4.2.1.17, 4.2.1.74), encoded by (Pseudomonas_A_stutzeri_MAG_01__testmultiplegenomes.RAST.CDS.2822 or Pseudomonas_A_stutzeri_MAG_01__testmultiplegenomes.RAST.CDS.241 or Pseudomonas_A_stutzeri_MAG_01__testmultiplegenomes.RAST.CDS.2928 or Pseudomonas_A_stutzeri_MAG_01__testmultiplegenomes.RAST.CDS.2977 or Pseudomonas_A_stutzeri_MAG_01__testmultiplegenomes.RAST.CDS.681) or (Pseudomonas_A_stutzeri_MAG_01__testmultiplegenomes.RAST.CDS.3534 or Pseudomonas_A_stutzeri_MAG_01__testmultiplegenomes.RAST.CDS.2173).
- (S)-3-Hydroxytetradecanoyl-CoA <-> H2O + Trans-Tetradec-2-enoyl-CoA in the cytosol. S 3 Hydroxytetradecanoyl CoA hydro lyase (EC 4.2.1.17, 4.2.1.74), encoded by (Pseudomonas_A_stutzeri_MAG_01__testmultiplegenomes.RAST.CDS.2928 or Pseudomonas_A_stutzeri_MAG_01__testmultiplegenomes.RAST.CDS.681 or Pseudomonas_A_stutzeri_MAG_01__testmultiplegenomes.RAST.CDS.2977 or Pseudomonas_A_stutzeri_MAG_01__testmultiplegenomes.RAST.CDS.2822 or Pseudomonas_A_stutzeri_MAG_01__testmultiplegenomes.RAST.CDS.241) or (Pseudomonas_A_stutzeri_MAG_01__testmultiplegenomes.RAST.CDS.2173 or Pseudomonas_A_stutzeri_MAG_01__testmultiplegenomes.RAST.CDS.3534).
- Acetyl-CoA + Decanoyl-CoA (n-C10:0CoA) <-> CoA + 3-Oxododecanoyl-CoA in the cytosol. Decanoyl CoA acetyl CoA C acyltransferase (EC 2.3.1.16), encoded by (Pseudomonas_A_stutzeri_MAG_01__testmultiplegenomes.RAST.CDS.2181 or Pseudomonas_A_stutzeri_MAG_01__testmultiplegenomes.RAST.CDS.2978 or Pseudomonas_A_stutzeri_MAG_01__testmultiplegenomes.RAST.CDS.3895) or (Pseudomonas_A_stutzeri_MAG_01__testmultiplegenomes.RAST.CDS.2181 or Pseudomonas_A_stutzeri_MAG_01__testmultiplegenomes.RAST.CDS.2978 or Pseudomonas_A_stutzeri_MAG_01__testmultiplegenomes.RAST.CDS.3895).
- (S)-3-Hydroxydecanoyl-CoA <-> H2O + Trans-Dec-2-enoyl-CoA in the cytosol. S Hydroxydecanoyl CoA hydro lyase (EC 4.2.1.17, 4.2.1.74), encoded by (Pseudomonas_A_stutzeri_MAG_01__testmultiplegenomes.RAST.CDS.241 or Pseudomonas_A_stutzeri_MAG_01__testmultiplegenomes.RAST.CDS.2822 or Pseudomonas_A_stutzeri_MAG_01__testmultiplegenomes.RAST.CDS.2977 or Pseudomonas_A_stutzeri_MAG_01__testmultiplegenomes.RAST.CDS.681 or Pseudomonas_A_stutzeri_MAG_01__testmultiplegenomes.RAST.CDS.2928) or (Pseudomonas_A_stutzeri_MAG_01__testmultiplegenomes.RAST.CDS.3534 or Pseudomonas_A_stutzeri_MAG_01__testmultiplegenomes.RAST.CDS.2173).
- (S)-3-Hydroxyoctanoyl-CoA <-> H2O + Trans-Oct-2-enoyl-CoA in the cytosol. S Hydroxyoctanoyl CoA hydro lyase (EC 4.2.1.17, 4.2.1.74), encoded by (Pseudomonas_A_stutzeri_MAG_01__testmultiplegenomes.RAST.CDS.2928 or Pseudomonas_A_stutzeri_MAG_01__testmultiplegenomes.RAST.CDS.2977 or Pseudomonas_A_stutzeri_MAG_01__testmultiplegenomes.RAST.CDS.681 or Pseudomonas_A_stutzeri_MAG_01__testmultiplegenomes.RAST.CDS.2822 or Pseudomonas_A_stutzeri_MAG_01__testmultiplegenomes.RAST.CDS.241) or (Pseudomonas_A_stutzeri_MAG_01__testmultiplegenomes.RAST.CDS.3534 or Pseudomonas_A_stutzeri_MAG_01__testmultiplegenomes.RAST.CDS.2173).
- Acetyl-CoA + Hexanoyl-CoA (n-C6:0CoA) <-> CoA + 3-Oxooctanoyl-CoA in the cytosol. Hexanoyl CoA acetyl CoA C acyltransferase (EC 2.3.1.16), encoded by Pseudomonas_A_stutzeri_MAG_01__testmultiplegenomes.RAST.CDS.3895 or Pseudomonas_A_stutzeri_MAG_01__testmultiplegenomes.RAST.CDS.2181 or Pseudomonas_A_stutzeri_MAG_01__testmultiplegenomes.RAST.CDS.2978.
- (S)-3-Hydroxyhexanoyl-CoA <-> H2O + Trans-Hex-2-enoyl-CoA in the cytosol. S Hydroxyhexanoyl CoA hydro lyase (EC 4.2.1.-, 4.2.1.17, 4.2.1.74), encoded by (Pseudomonas_A_stutzeri_MAG_01__testmultiplegenomes.RAST.CDS.2173 or Pseudomonas_A_stutzeri_MAG_01__testmultiplegenomes.RAST.CDS.3534) or (Pseudomonas_A_stutzeri_MAG_01__testmultiplegenomes.RAST.CDS.681 or Pseudomonas_A_stutzeri_MAG_01__testmultiplegenomes.RAST.CDS.2977 or Pseudomonas_A_stutzeri_MAG_01__testmultiplegenomes.RAST.CDS.2928 or Pseudomonas_A_stutzeri_MAG_01__testmultiplegenomes.RAST.CDS.241 or Pseudomonas_A_stutzeri_MAG_01__testmultiplegenomes.RAST.CDS.2822).
- Acetyl-CoA + Dodecanoyl-CoA (n-C12:0CoA) <-> CoA + 3-Oxotetradecanoyl-CoA in the cytosol. Lauroyl CoA acetyl CoA C acyltransferase (EC 2.3.1.16), encoded by (Pseudomonas_A_stutzeri_MAG_01__testmultiplegenomes.RAST.CDS.3895 or Pseudomonas_A_stutzeri_MAG_01__testmultiplegenomes.RAST.CDS.2978 or Pseudomonas_A_stutzeri_MAG_01__testmultiplegenomes.RAST.CDS.2181) or (Pseudomonas_A_stutzeri_MAG_01__testmultiplegenomes.RAST.CDS.2978 or Pseudomonas_A_stutzeri_MAG_01__testmultiplegenomes.RAST.CDS.2181 or Pseudomonas_A_stutzeri_MAG_01__testmultiplegenomes.RAST.CDS.3895).

Genes: Pseudomonas_A_stutzeri_MAG_01__testmultiplegenomes.RAST.CDS.2978, Pseudomonas_A_stutzeri_MAG_01__testmultiplegenomes.RAST.CDS.2181, Pseudomonas_A_stutzeri_MAG_01__testmultiplegenomes.RAST.CDS.3895, Pseudomonas_A_stutzeri_MAG_01__testmultiplegenomes.RAST.CDS.240, Pseudomonas_A_stutzeri_MAG_01__testmultiplegenomes.RAST.CDS.4029, Pseudomonas_A_stutzeri_MAG_01__testmultiplegenomes.RAST.CDS.2361, Pseudomonas_A_stutzeri_MAG_01__testmultiplegenomes.RAST.CDS.2928, Pseudomonas_A_stutzeri_MAG_01__testmultiplegenomes.RAST.CDS.681, Pseudomonas_A_stutzeri_MAG_01__testmultiplegenomes.RAST.CDS.2977, Pseudomonas_A_stutzeri_MAG_01__testmultiplegenomes.RAST.CDS.2822, Pseudomonas_A_stutzeri_MAG_01__testmultiplegenomes.RAST.CDS.241, Pseudomonas_A_stutzeri_MAG_01__testmultiplegenomes.RAST.CDS.2173, Pseudomonas_A_stutzeri_MAG_01__testmultiplegenomes.RAST.CDS.3534